One subsystem of ModelinRefCondition_4r5au (SystemsBioinformatics/cbmpy), a genome-scale metabolic model of an organism or community that the file does not name: 19 reactions.
The model file names no subsystems; reactions are grouped by the subsystem or pathway that their identifiers have in BiGG, VMH, KEGG or MetaCyc, so a group may be only a fragment of its pathway.

1. precorrin-6A reductase, EC 1.3.1.54
   H+ + Nicotinamide adenine dinucleotide phosphate - reduced + Precorrin 6A -> Nicotinamide adenine dinucleotide phosphate + Precorrin 6B  (cytosol)

2. precorrin-6Y C5,15-methyltransferase (decarboxylating), EC 2.1.1.132
   2 S-Adenosyl-L-methionine + Precorrin 6B -> 2 H+ + CO2 + 2 S-Adenosyl-L-homocysteine + Precorrin 8  (cytosol)

3. Hydrogenobyrinate  <=> Hydrogenobyrinate a,c diamide
   2 ATP + H2O + 2 L-Glutamine + Reduced ferredoxin + Hydrogenobyrinate -> 2 ADP + H+ + Diphosphate + 2 L-Glutamate + Oxidized ferredoxin + Hydrogenobyrinate a,c diamide  (cytosol)

4. chlorophyll a synthase, EC 2.5.1.62
   H+ + Chlorophyllide a + Phytyl diphosphate -> Diphosphate + Chlorophyll a  (cytosol)

5. precorrin-2 C20-methyltransferase, EC 2.1.1.130
   S-Adenosyl-L-methionine + dihydrosirohydrochlorin -> H+ + S-Adenosyl-L-homocysteine + Precorrin 3 A  (cytosol)

6. Precorrin 3A + Oxygen <=> Precorrin 3B
   H+ + 0.5 O2 + Precorrin 3 A -> Precorrin 3B  (cytosol)

7. precorrin-3B C17-methyltransferase, EC 2.1.1.131
   S-Adenosyl-L-methionine + Precorrin 3B -> 3 H+ + S-Adenosyl-L-homocysteine + Precorrin 4  (cytosol)

8. precorrin-4 C11-methyltransferase, EC 2.1.1.133
   S-Adenosyl-L-methionine + Precorrin 4 -> H+ + S-Adenosyl-L-homocysteine + Precorrin 5  (cytosol)

9. cob(I)yrinic acid a,c-diamide adenosyltransferase, EC 2.5.1.17
   ATP + H+ + Cob(I)yrinate a,c diamide -> Adenosyl cobyrinate diamide + Inorganic triphosphate  (cytosol)

10. uroporphyrinogen decarboxylase (uroporphyrinogen I), EC 4.1.1.37
   4 H+ + Uroporphyrinogen I -> 4 CO2 + Coproporphyrinogen I  (cytosol)

11. Mg-protoporphyrin IX magnesium-lyase, EC 6.6.1.1
   ATP + H2O + Protoporphyrin + magnesium <-> ADP + 3 H+ + Phosphate + Magnesium protoporphyrin  (cytosol)

12. S-adenosyl-L-methionine_magnesium-protoporphyrin-IX O-methyltransferase, EC 2.1.1.11
   S-Adenosyl-L-methionine + Magnesium protoporphyrin -> S-Adenosyl-L-homocysteine + Magnesium protoporphyrin monomethyl ester  (cytosol)

13. magnesium-protoporphyrin-IX 13-monomethyl ester,NADPH_h2o oxidoreductase (hydroxylating)
   H2O + Nicotinamide adenine dinucleotide phosphate + Magnesium protoporphyrin monomethyl ester -> H+ + Nicotinamide adenine dinucleotide phosphate - reduced + 13(1)-Hydroxy-magnesium-protoporphyrin IX 13-monomethyl ester  (cytosol)

14. magnesium-protoporphyrin-IX 13-monomethyl ester,NADPH_oxygen oxidoreductase (hydroxylating), EC 1.14.13.81
   H+ + O2 + Nicotinamide adenine dinucleotide phosphate - reduced + 13(1)-Hydroxy-magnesium-protoporphyrin IX 13-monomethyl ester -> 2 H2O + Nicotinamide adenine dinucleotide phosphate + 13(1)-Oxo-magnesium-protoporphyrin IX 13-monomethyl ester  (cytosol)

15. magnesium-protoporphyrin-IX 13-monomethyl ester NADPH_oxygen oxidoreductase (hydroxylating), EC 1.14.13.81
   H+ + O2 + Nicotinamide adenine dinucleotide phosphate - reduced + 13(1)-Oxo-magnesium-protoporphyrin IX 13-monomethyl ester -> 2 H2O + Nicotinamide adenine dinucleotide phosphate + Divinylprotochlorophyllide  (cytosol)

16. divinyl protochlorophyllide a 8-vinyl-reductase, EC 1.3.1.75
   H+ + Nicotinamide adenine dinucleotide phosphate - reduced + Divinylprotochlorophyllide -> Nicotinamide adenine dinucleotide phosphate + Protochlorophyllide  (cytosol)

17. magnesium-protoporphyrin-IX 13-monomethyl ester,NADPH
   Nicotinamide adenine dinucleotide phosphate + 13(1)-Oxo-magnesium-protoporphyrin IX 13-monomethyl ester -> H+ + Nicotinamide adenine dinucleotide phosphate - reduced + Divinylprotochlorophyllide  (cytosol)

18. magnesium-protoporphyrin-IX 13-monomethyl ester,NADPH
   Nicotinamide adenine dinucleotide phosphate + 13(1)-Hydroxy-magnesium-protoporphyrin IX 13-monomethyl ester -> H+ + Nicotinamide adenine dinucleotide phosphate - reduced + 13(1)-Oxo-magnesium-protoporphyrin IX 13-monomethyl ester  (cytosol)

19. magnesium-protoporphyrin-IX 13-monomethyl ester,NADPH_oxygen oxidoreductase (hydroxylating), EC 1.14.13.81
   H+ + O2 + Nicotinamide adenine dinucleotide phosphate - reduced + Magnesium protoporphyrin monomethyl ester -> H2O + Nicotinamide adenine dinucleotide phosphate + 13(1)-Hydroxy-magnesium-protoporphyrin IX 13-monomethyl ester  (cytosol)

Subsystem: Porphyrin and chlorophyll metabolism